Cardiolipin Biosynthesis CL(8:0/15:0/21:0/24:0) (SMP0231774)

Organism: Homo sapiens
Category: Metabolite Pathway / Metabolic

Summary
Cardiolipin (CL) is an important component of the inner mitochondrial membrane where it constitutes about 20% of the total lipid composition. It is essential for the optimal function of numerous enzymes that are involved in mitochondrial energy metabolism (Wikipedia). Cardiolipin biosynthesis occurs mainly in the mitochondria, but there also exists an alternative synthesis route for CDP-diacylglycerol that takes place in the endoplasmic reticulum. This second route may supplement this pathway. All membrane-localized enzymes are coloured dark green in the image. First, dihydroxyacetone phosphate (or glycerone phosphate) from glycolysis is used by the cytosolic enzyme glycerol-3-phosphate dehydrogenase [NAD(+)] to synthesize sn-glycerol 3-phosphate. Second, the mitochondrial outer membrane enzyme glycerol-3-phosphate acyltransferase esterifies an acyl-group to the sn-1 position of sn-glycerol 3-phosphate to form 1-acyl-sn-glycerol 3-phosphate (lysophosphatidic acid or LPA). Third, the enzyme 1-acyl-sn-glycerol-3-phosphate acyltransferase converts LPA into phosphatidic acid (PA or 1,2-diacyl-sn-glycerol 3-phosphate) by esterifying an acyl-group to the sn-2 position of the glycerol backbone. PA is then transferred to the inner mitochondrial membrane to continue cardiolipin synthesis. Fourth, magnesium-dependent phosphatidate cytidylyltransferase catalyzes the conversion of PA into CDP-diacylglycerol. Fifth, CDP-diacylglycerol--glycerol-3-phosphate 3-phosphatidyltransferase synthesizes phosphatidylglycerophosphate (PGP). Sixth, phosphatidylglycerophosphatase and protein-tyrosine phosphatase dephosphorylates PGP to form phosphatidylglycerol (PG). Last, cardiolipin synthase catalyzes the synthesis of cardiolipin by transferring a phosphatidyl group from a second CDP-diacylglycerol to PG. It requires a divalent metal cation cofactor.

Reactions among these elements
1. Dihydroxyacetone phosphate + NADH => Glycerol 3-phosphate + NAD; catalysed by Glycerol-3-phosphate dehydrogenase [NAD(+)], cytoplasmic (GPD1)
2. Octanoyl-CoA + Glycerol 3-phosphate => Coenzyme A + LysoPA(8:0/0:0); catalysed by Glycerol-3-phosphate acyltransferase (GPAM)
3. LysoPA(8:0/0:0) + Pentadecanoyl-CoA => Coenzyme A + PA(8:0/15:0); catalysed by 1-Acyl-sn-glycerol-3-phosphate acyltransferase epsilon

Proteins
Glycerol-3-phosphate dehydrogenase [NAD(+)], cytoplasmic (GPD1, P21695); 1-Acyl-sn-glycerol-3-phosphate acyltransferase epsilon (AGPAT5, Q9NUQ2); Phosphatidate cytidylyltransferase 2 (CDS2, O95674); CDP-diacylglycerol--glycerol-3-phosphate 3-phosphatidyltransferase, mitochondrial (PGS1, Q32NB8); Phosphatidylglycerophosphatase and protein-tyrosine phosphatase 1 (PTPMT1, Q8WUK0); Cardiolipin synthase (CRLS1, Q9UJA2); Glycerol-3-phosphate acyltransferase

Genes in the diagram
GPAM

Metabolites
Coenzyme A; Cytidine monophosphate; Cytidine triphosphate; Dihydroxyacetone phosphate; Glycerol 3-phosphate; Hydrogen Ion; LysoPA(8:0/0:0); NAD; NADH; Octanoyl-CoA; PA(8:0/15:0); Pentadecanoyl-CoA; PG(16:0/16:0); Phosphate; Pyrophosphate; Water

References
PMID 16678169, PMID 21173190, PMID 22409430, PMID 18238778, PMID 16460752, PMID 24549054, PMID 7772607, PMID 14702039, PMID 17974005